SRR9274669.asm1 (Gibbons-Lab/2021_microbiome_course_data): Transport, solvent extrusion
Organism: an organism or community that the file does not name
16 reactions and 6 genes.
The model file names no subsystems; reactions are grouped by the subsystem or pathway that their identifiers have in BiGG, VMH, KEGG or MetaCyc, so a group may be only a fragment of its pathway.

- Ampicillin [cytosol] + H+ [periplasm] → Ampicillin [extracellular space] + H+ [cytosol]. Ampicilin  transport out via proton antiport TtgABC system  cytoplasmexternal, encoded by k141_219_54 or (k141_257_8 and k141_34_13 and k141_89_2).
- Ampicillin [periplasm] + H+ [periplasm] → Ampicillin [extracellular space] + H+ [cytosol]. Ampicilin  transport out via proton antiport TtgABC system  periplasmexternal, encoded by k141_219_54 or (k141_257_8 and k141_34_13 and k141_89_2).
- Chloramphenicol [cytosol] + H+ [periplasm] → Chloramphenicol [extracellular space] + H+ [cytosol]. Chloramphenicol extrusion, encoded by k141_219_54 or (k141_257_8 and k141_34_13 and k141_89_2).
- ATP [cytosol] + Chloramphenicol [cytosol] + H2O [cytosol] → ADP [cytosol] + Chloramphenicol [extracellular space] + H+ [cytosol] + Phosphate [cytosol]. Chloramphenicol extrusion via ABC system, encoded by k141_28_7.
- Formaldehyde [cytosol] + H+ [periplasm] → Formaldehyde [extracellular space] + H+ [cytosol]. Formaldehyde extrusion pump, encoded by k141_34_13 and k141_89_2.
- Formaldehyde [cytosol] + H+ [periplasm] → Formaldehyde [periplasm] + H+ [cytosol]. Formaldehyde extrusion  pp, encoded by k141_209_101.
- H+ [periplasm] + Indole [cytosol] → H+ [cytosol] + Indole [extracellular space]. Indole transport out via proton antiport  cytosolexternal, encoded by k141_219_54 or (k141_257_8 and k141_34_13 and k141_89_2).
- H+ [periplasm] + Indole [periplasm] → H+ [cytosol] + Indole [extracellular space]. Indole transport out via proton antiport  periplasmexternal, encoded by k141_219_54 or (k141_257_8 and k141_34_13 and k141_89_2).
- H+ [periplasm] + M-Xylene [cytosol] → H+ [cytosol] + M-Xylene [extracellular space]. M xylene  transport out via proton antiport  cytosolexternal, encoded by k141_219_54 or (k141_257_8 and k141_34_13 and k141_89_2).
- H+ [periplasm] + M-Xylene [periplasm] → H+ [cytosol] + M-Xylene [extracellular space]. M xylene transport out via proton antiport  periplasmexternal, encoded by k141_219_54 or (k141_257_8 and k141_34_13 and k141_89_2).
- ATP [cytosol] + H2O [cytosol] + Phenylethyl alcohol [cytosol] → ADP [cytosol] + H+ [cytosol] + Phenylethyl alcohol [extracellular space] + Phosphate [cytosol]. Phenylethanol extrusiont via ABC system, encoded by k141_28_7.
- H+ [periplasm] + P-methyltoluene [cytosol] → H+ [cytosol] + P-methyltoluene [extracellular space]. P xylene  transport out via proton antiport  cytosolexternal, encoded by k141_219_54 or (k141_257_8 and k141_34_13 and k141_89_2).
- H+ [periplasm] + P-methyltoluene [periplasm] → H+ [cytosol] + P-methyltoluene [extracellular space]. P xylene transport out via proton antiport  periplasmexternal, encoded by k141_219_54 or (k141_257_8 and k141_34_13 and k141_89_2).
- H+ [periplasm] + Toluene [cytosol] → H+ [cytosol] + Toluene [extracellular space]. Toluene  transport out via proton antiport  cytosolexternal, encoded by k141_219_54 or (k141_257_8 and k141_34_13 and k141_89_2).
- H+ [periplasm] + Toluene [periplasm] → H+ [cytosol] + Toluene [extracellular space]. Toluene transport out via proton antiport  periplasmexternal, encoded by k141_219_54 or (k141_257_8 and k141_34_13 and k141_89_2).
- H+ [periplasm] + Tetracycline [cytosol] → H+ [cytosol] + Tetracycline [extracellular space]. Tetracycline transport via TtgABC  system, encoded by k141_219_54 or (k141_257_8 and k141_34_13 and k141_89_2).

Genes: k141_219_54, k141_257_8, k141_34_13, k141_89_2, k141_28_7, k141_209_101